Organism: Homo sapiens

## Associated metabolites
TG(20:3n6/22:2(13Z,16Z)/18:4(6Z,9Z,12Z,15Z)) (PMID 12235169); TG(20:3n6/22:2(13Z,16Z)/20:4(8Z,11Z,14Z,17Z)) (PMID 12235169); TG(20:3n6/22:2(13Z,16Z)/20:5(5Z,8Z,11Z,14Z,17Z)) (PMID 12235169); TG(20:3n6/22:2(13Z,16Z)/22:5(7Z,10Z,13Z,16Z,19Z)) (PMID 12235169); TG(20:3n6/22:2(13Z,16Z)/22:6(4Z,7Z,10Z,13Z,16Z,19Z)) (PMID 12235169); TG(20:3n6/22:2(13Z,16Z)/O-18:0) (PMID 12235169); TG(20:3n6/22:4(7Z,10Z,13Z,16Z)/20:3n6) (PMID 12235169); TG(20:3n6/22:4(7Z,10Z,13Z,16Z)/20:4(5Z,8Z,11Z,14Z)) (PMID 12235169); TG(20:3n6/22:4(7Z,10Z,13Z,16Z)/22:2(13Z,16Z)) (PMID 12235169); TG(20:3n6/22:4(7Z,10Z,13Z,16Z)/22:4(7Z,10Z,13Z,16Z)) (PMID 12235169); TG(20:3n6/22:4(7Z,10Z,13Z,16Z)/22:5(4Z,7Z,10Z,13Z,16Z)) (PMID 12235169); TG(20:3n6/22:4(7Z,10Z,13Z,16Z)/18:3(9Z,12Z,15Z)) (PMID 12235169); TG(20:3n6/22:4(7Z,10Z,13Z,16Z)/18:4(6Z,9Z,12Z,15Z)) (PMID 12235169); TG(20:3n6/22:4(7Z,10Z,13Z,16Z)/20:4(8Z,11Z,14Z,17Z)) (PMID 12235169); TG(20:3n6/22:4(7Z,10Z,13Z,16Z)/20:5(5Z,8Z,11Z,14Z,17Z)) (PMID 12235169); TG(20:3n6/22:4(7Z,10Z,13Z,16Z)/22:5(7Z,10Z,13Z,16Z,19Z)) (PMID 12235169); TG(20:3n6/22:4(7Z,10Z,13Z,16Z)/22:6(4Z,7Z,10Z,13Z,16Z,19Z)) (PMID 12235169); TG(20:3n6/22:4(7Z,10Z,13Z,16Z)/O-18:0) (PMID 12235169); TG(20:3n6/22:5(4Z,7Z,10Z,13Z,16Z)/20:3n6) (PMID 12235169); TG(20:3n6/22:5(4Z,7Z,10Z,13Z,16Z)/20:4(5Z,8Z,11Z,14Z)) (PMID 12235169); TG(20:3n6/22:5(4Z,7Z,10Z,13Z,16Z)/22:2(13Z,16Z)) (PMID 12235169); TG(20:3n6/22:5(4Z,7Z,10Z,13Z,16Z)/22:4(7Z,10Z,13Z,16Z)) (PMID 12235169); TG(20:3n6/22:5(4Z,7Z,10Z,13Z,16Z)/22:5(4Z,7Z,10Z,13Z,16Z)) (PMID 12235169); TG(20:3n6/22:5(4Z,7Z,10Z,13Z,16Z)/18:3(9Z,12Z,15Z)) (PMID 12235169); TG(20:3n6/22:5(4Z,7Z,10Z,13Z,16Z)/18:4(6Z,9Z,12Z,15Z)) (PMID 12235169); TG(20:3n6/22:5(4Z,7Z,10Z,13Z,16Z)/20:4(8Z,11Z,14Z,17Z)) (PMID 12235169); TG(20:3n6/22:5(4Z,7Z,10Z,13Z,16Z)/20:5(5Z,8Z,11Z,14Z,17Z)) (PMID 12235169); TG(20:3n6/22:5(4Z,7Z,10Z,13Z,16Z)/22:5(7Z,10Z,13Z,16Z,19Z)) (PMID 12235169); TG(20:3n6/22:5(4Z,7Z,10Z,13Z,16Z)/22:6(4Z,7Z,10Z,13Z,16Z,19Z)) (PMID 12235169); TG(20:3n6/22:5(4Z,7Z,10Z,13Z,16Z)/O-18:0) (PMID 12235169); TG(20:3n6/18:3(9Z,12Z,15Z)/20:3n6) (PMID 12235169); TG(20:3n6/18:3(9Z,12Z,15Z)/20:4(5Z,8Z,11Z,14Z)) (PMID 12235169); TG(20:3n6/18:3(9Z,12Z,15Z)/22:2(13Z,16Z)) (PMID 12235169); TG(20:3n6/18:3(9Z,12Z,15Z)/22:4(7Z,10Z,13Z,16Z)) (PMID 12235169); TG(20:3n6/18:3(9Z,12Z,15Z)/22:5(4Z,7Z,10Z,13Z,16Z)) (PMID 12235169); TG(20:3n6/18:3(9Z,12Z,15Z)/18:3(9Z,12Z,15Z)) (PMID 12235169); TG(20:3n6/18:3(9Z,12Z,15Z)/18:4(6Z,9Z,12Z,15Z)) (PMID 12235169); TG(20:3n6/18:3(9Z,12Z,15Z)/20:4(8Z,11Z,14Z,17Z)) (PMID 12235169); TG(20:3n6/18:3(9Z,12Z,15Z)/20:5(5Z,8Z,11Z,14Z,17Z)) (PMID 12235169); TG(20:3n6/18:3(9Z,12Z,15Z)/22:5(7Z,10Z,13Z,16Z,19Z)) (PMID 12235169); TG(20:3n6/18:3(9Z,12Z,15Z)/22:6(4Z,7Z,10Z,13Z,16Z,19Z)) (PMID 12235169); TG(20:3n6/18:3(9Z,12Z,15Z)/O-18:0) (PMID 12235169); TG(20:3n6/18:4(6Z,9Z,12Z,15Z)/20:3n6) (PMID 12235169); TG(20:3n6/18:4(6Z,9Z,12Z,15Z)/20:4(5Z,8Z,11Z,14Z)) (PMID 12235169); TG(20:3n6/18:4(6Z,9Z,12Z,15Z)/22:2(13Z,16Z)) (PMID 12235169); TG(20:3n6/18:4(6Z,9Z,12Z,15Z)/22:4(7Z,10Z,13Z,16Z)) (PMID 12235169); TG(20:3n6/18:4(6Z,9Z,12Z,15Z)/22:5(4Z,7Z,10Z,13Z,16Z)) (PMID 12235169); TG(20:3n6/18:4(6Z,9Z,12Z,15Z)/18:3(9Z,12Z,15Z)) (PMID 12235169); TG(20:3n6/18:4(6Z,9Z,12Z,15Z)/18:4(6Z,9Z,12Z,15Z)) (PMID 12235169); TG(20:3n6/18:4(6Z,9Z,12Z,15Z)/20:4(8Z,11Z,14Z,17Z)) (PMID 12235169); TG(20:3n6/18:4(6Z,9Z,12Z,15Z)/20:5(5Z,8Z,11Z,14Z,17Z)) (PMID 12235169); TG(20:3n6/18:4(6Z,9Z,12Z,15Z)/22:5(7Z,10Z,13Z,16Z,19Z)) (PMID 12235169); TG(20:3n6/18:4(6Z,9Z,12Z,15Z)/22:6(4Z,7Z,10Z,13Z,16Z,19Z)) (PMID 12235169); TG(20:3n6/18:4(6Z,9Z,12Z,15Z)/O-18:0) (PMID 12235169); TG(20:3n6/20:4(8Z,11Z,14Z,17Z)/20:3n6) (PMID 12235169); TG(20:3n6/20:4(8Z,11Z,14Z,17Z)/20:4(5Z,8Z,11Z,14Z)) (PMID 12235169); TG(20:3n6/20:4(8Z,11Z,14Z,17Z)/22:2(13Z,16Z)) (PMID 12235169); TG(20:3n6/20:4(8Z,11Z,14Z,17Z)/22:4(7Z,10Z,13Z,16Z)) (PMID 12235169); TG(20:3n6/20:4(8Z,11Z,14Z,17Z)/22:5(4Z,7Z,10Z,13Z,16Z)) (PMID 12235169); TG(20:3n6/20:4(8Z,11Z,14Z,17Z)/18:3(9Z,12Z,15Z)) (PMID 12235169); TG(20:3n6/20:4(8Z,11Z,14Z,17Z)/18:4(6Z,9Z,12Z,15Z)) (PMID 12235169); TG(20:3n6/20:4(8Z,11Z,14Z,17Z)/20:4(8Z,11Z,14Z,17Z)) (PMID 12235169); TG(20:3n6/20:4(8Z,11Z,14Z,17Z)/20:5(5Z,8Z,11Z,14Z,17Z)) (PMID 12235169); TG(20:3n6/20:4(8Z,11Z,14Z,17Z)/22:5(7Z,10Z,13Z,16Z,19Z)) (PMID 12235169); TG(20:3n6/20:4(8Z,11Z,14Z,17Z)/22:6(4Z,7Z,10Z,13Z,16Z,19Z)) (PMID 12235169); TG(20:3n6/20:4(8Z,11Z,14Z,17Z)/O-18:0) (PMID 12235169); TG(20:3n6/20:5(5Z,8Z,11Z,14Z,17Z)/20:3n6) (PMID 12235169); TG(20:3n6/20:5(5Z,8Z,11Z,14Z,17Z)/20:4(5Z,8Z,11Z,14Z)) (PMID 12235169); TG(20:3n6/20:5(5Z,8Z,11Z,14Z,17Z)/22:2(13Z,16Z)) (PMID 12235169); TG(20:3n6/20:5(5Z,8Z,11Z,14Z,17Z)/22:4(7Z,10Z,13Z,16Z)) (PMID 12235169); TG(20:3n6/20:5(5Z,8Z,11Z,14Z,17Z)/22:5(4Z,7Z,10Z,13Z,16Z)) (PMID 12235169); TG(20:3n6/20:5(5Z,8Z,11Z,14Z,17Z)/18:3(9Z,12Z,15Z)) (PMID 12235169); TG(20:3n6/20:5(5Z,8Z,11Z,14Z,17Z)/18:4(6Z,9Z,12Z,15Z)) (PMID 12235169); TG(20:3n6/20:5(5Z,8Z,11Z,14Z,17Z)/20:4(8Z,11Z,14Z,17Z)) (PMID 12235169); TG(20:3n6/20:5(5Z,8Z,11Z,14Z,17Z)/20:5(5Z,8Z,11Z,14Z,17Z)) (PMID 12235169); TG(20:3n6/20:5(5Z,8Z,11Z,14Z,17Z)/22:5(7Z,10Z,13Z,16Z,19Z)) (PMID 12235169); TG(20:3n6/20:5(5Z,8Z,11Z,14Z,17Z)/22:6(4Z,7Z,10Z,13Z,16Z,19Z)) (PMID 12235169); TG(20:3n6/20:5(5Z,8Z,11Z,14Z,17Z)/O-18:0) (PMID 12235169); TG(20:3n6/22:5(7Z,10Z,13Z,16Z,19Z)/20:3n6) (PMID 12235169); TG(20:3n6/22:5(7Z,10Z,13Z,16Z,19Z)/20:4(5Z,8Z,11Z,14Z)) (PMID 12235169); TG(20:3n6/22:5(7Z,10Z,13Z,16Z,19Z)/22:2(13Z,16Z)) (PMID 12235169); TG(20:3n6/22:5(7Z,10Z,13Z,16Z,19Z)/22:4(7Z,10Z,13Z,16Z)) (PMID 12235169); TG(20:3n6/22:5(7Z,10Z,13Z,16Z,19Z)/22:5(4Z,7Z,10Z,13Z,16Z)) (PMID 12235169); TG(20:3n6/22:5(7Z,10Z,13Z,16Z,19Z)/18:3(9Z,12Z,15Z)) (PMID 12235169); TG(20:3n6/22:5(7Z,10Z,13Z,16Z,19Z)/18:4(6Z,9Z,12Z,15Z)) (PMID 12235169); TG(20:3n6/22:5(7Z,10Z,13Z,16Z,19Z)/20:4(8Z,11Z,14Z,17Z)) (PMID 12235169); TG(20:3n6/22:5(7Z,10Z,13Z,16Z,19Z)/20:5(5Z,8Z,11Z,14Z,17Z)) (PMID 12235169); TG(20:3n6/22:5(7Z,10Z,13Z,16Z,19Z)/22:5(7Z,10Z,13Z,16Z,19Z)) (PMID 12235169); TG(20:3n6/22:5(7Z,10Z,13Z,16Z,19Z)/22:6(4Z,7Z,10Z,13Z,16Z,19Z)) (PMID 12235169); TG(20:3n6/22:5(7Z,10Z,13Z,16Z,19Z)/O-18:0) (PMID 12235169); TG(20:3n6/22:6(4Z,7Z,10Z,13Z,16Z,19Z)/20:3n6) (PMID 12235169); TG(20:3n6/22:6(4Z,7Z,10Z,13Z,16Z,19Z)/20:4(5Z,8Z,11Z,14Z)) (PMID 12235169); TG(20:3n6/22:6(4Z,7Z,10Z,13Z,16Z,19Z)/22:2(13Z,16Z)) (PMID 12235169); TG(20:3n6/22:6(4Z,7Z,10Z,13Z,16Z,19Z)/22:4(7Z,10Z,13Z,16Z)) (PMID 12235169); TG(20:3n6/22:6(4Z,7Z,10Z,13Z,16Z,19Z)/22:5(4Z,7Z,10Z,13Z,16Z)) (PMID 12235169); TG(20:3n6/22:6(4Z,7Z,10Z,13Z,16Z,19Z)/18:3(9Z,12Z,15Z)) (PMID 12235169); TG(20:3n6/22:6(4Z,7Z,10Z,13Z,16Z,19Z)/18:4(6Z,9Z,12Z,15Z)) (PMID 12235169); TG(20:3n6/22:6(4Z,7Z,10Z,13Z,16Z,19Z)/20:4(8Z,11Z,14Z,17Z)) (PMID 12235169); TG(20:3n6/22:6(4Z,7Z,10Z,13Z,16Z,19Z)/20:5(5Z,8Z,11Z,14Z,17Z)) (PMID 12235169); TG(20:3n6/22:6(4Z,7Z,10Z,13Z,16Z,19Z)/22:5(7Z,10Z,13Z,16Z,19Z)) (PMID 12235169); TG(20:3n6/22:6(4Z,7Z,10Z,13Z,16Z,19Z)/22:6(4Z,7Z,10Z,13Z,16Z,19Z)) (PMID 12235169); TG(20:3n6/22:6(4Z,7Z,10Z,13Z,16Z,19Z)/O-18:0) (PMID 12235169); TG(20:3n6/O-18:0/20:3n6) (PMID 12235169); TG(20:3n6/O-18:0/20:4(5Z,8Z,11Z,14Z)) (PMID 12235169); TG(20:3n6/O-18:0/22:2(13Z,16Z)) (PMID 12235169); TG(20:3n6/O-18:0/22:4(7Z,10Z,13Z,16Z)) (PMID 12235169); TG(20:3n6/O-18:0/22:5(4Z,7Z,10Z,13Z,16Z)) (PMID 12235169); TG(20:3n6/O-18:0/18:3(9Z,12Z,15Z)) (PMID 12235169); TG(20:3n6/O-18:0/18:4(6Z,9Z,12Z,15Z)) (PMID 12235169); TG(20:3n6/O-18:0/20:4(8Z,11Z,14Z,17Z)) (PMID 12235169); TG(20:3n6/O-18:0/20:5(5Z,8Z,11Z,14Z,17Z)) (PMID 12235169); TG(20:3n6/O-18:0/22:5(7Z,10Z,13Z,16Z,19Z)) (PMID 12235169); TG(20:3n6/O-18:0/22:6(4Z,7Z,10Z,13Z,16Z,19Z)) (PMID 12235169); TG(20:4(5Z,8Z,11Z,14Z)/14:0/22:2(13Z,16Z)) (PMID 12235169); TG(20:4(5Z,8Z,11Z,14Z)/14:0/22:4(7Z,10Z,13Z,16Z)) (PMID 12235169); TG(20:4(5Z,8Z,11Z,14Z)/14:0/22:5(4Z,7Z,10Z,13Z,16Z)) (PMID 12235169); TG(20:4(5Z,8Z,11Z,14Z)/14:0/18:4(6Z,9Z,12Z,15Z)) (PMID 12235169); TG(20:4(5Z,8Z,11Z,14Z)/14:0/20:4(8Z,11Z,14Z,17Z)) (PMID 12235169); TG(20:4(5Z,8Z,11Z,14Z)/14:0/20:5(5Z,8Z,11Z,14Z,17Z)) (PMID 12235169); TG(20:4(5Z,8Z,11Z,14Z)/14:0/22:5(7Z,10Z,13Z,16Z,19Z)) (PMID 12235169); TG(20:4(5Z,8Z,11Z,14Z)/14:0/22:6(4Z,7Z,10Z,13Z,16Z,19Z)) (PMID 12235169); TG(20:4(5Z,8Z,11Z,14Z)/14:0/O-18:0) (PMID 12235169); TG(20:4(5Z,8Z,11Z,14Z)/15:0/20:4(5Z,8Z,11Z,14Z)) (PMID 12235169); TG(20:4(5Z,8Z,11Z,14Z)/15:0/22:2(13Z,16Z)) (PMID 12235169); TG(20:4(5Z,8Z,11Z,14Z)/15:0/22:4(7Z,10Z,13Z,16Z)) (PMID 12235169); TG(20:4(5Z,8Z,11Z,14Z)/15:0/22:5(4Z,7Z,10Z,13Z,16Z)) (PMID 12235169); TG(20:4(5Z,8Z,11Z,14Z)/15:0/18:3(9Z,12Z,15Z)) (PMID 12235169); TG(20:4(5Z,8Z,11Z,14Z)/15:0/18:4(6Z,9Z,12Z,15Z)) (PMID 12235169); TG(20:4(5Z,8Z,11Z,14Z)/15:0/20:4(8Z,11Z,14Z,17Z)) (PMID 12235169); TG(20:4(5Z,8Z,11Z,14Z)/15:0/20:5(5Z,8Z,11Z,14Z,17Z)) (PMID 12235169); TG(20:4(5Z,8Z,11Z,14Z)/15:0/22:5(7Z,10Z,13Z,16Z,19Z)) (PMID 12235169); TG(20:4(5Z,8Z,11Z,14Z)/15:0/22:6(4Z,7Z,10Z,13Z,16Z,19Z)) (PMID 12235169); TG(20:4(5Z,8Z,11Z,14Z)/15:0/O-18:0) (PMID 12235169); TG(20:4(5Z,8Z,11Z,14Z)/16:0/20:4(5Z,8Z,11Z,14Z)) (PMID 12235169); TG(20:4(5Z,8Z,11Z,14Z)/16:0/22:2(13Z,16Z)) (PMID 12235169); TG(20:4(5Z,8Z,11Z,14Z)/16:0/22:4(7Z,10Z,13Z,16Z)) (PMID 12235169); TG(20:4(5Z,8Z,11Z,14Z)/16:0/22:5(4Z,7Z,10Z,13Z,16Z)) (PMID 12235169); TG(20:4(5Z,8Z,11Z,14Z)/16:0/18:4(6Z,9Z,12Z,15Z)) (PMID 12235169); TG(20:4(5Z,8Z,11Z,14Z)/16:0/20:4(8Z,11Z,14Z,17Z)) (PMID 12235169); TG(20:4(5Z,8Z,11Z,14Z)/16:0/20:5(5Z,8Z,11Z,14Z,17Z)) (PMID 12235169); TG(20:4(5Z,8Z,11Z,14Z)/16:0/22:5(7Z,10Z,13Z,16Z,19Z)) (PMID 12235169); TG(20:4(5Z,8Z,11Z,14Z)/16:0/O-18:0) (PMID 12235169); TG(20:4(5Z,8Z,11Z,14Z)/18:0/20:4(5Z,8Z,11Z,14Z)) (PMID 12235169); TG(20:4(5Z,8Z,11Z,14Z)/18:0/22:2(13Z,16Z)) (PMID 12235169); TG(20:4(5Z,8Z,11Z,14Z)/18:0/22:4(7Z,10Z,13Z,16Z)) (PMID 12235169); TG(20:4(5Z,8Z,11Z,14Z)/18:0/22:5(4Z,7Z,10Z,13Z,16Z)) (PMID 12235169); TG(20:4(5Z,8Z,11Z,14Z)/18:0/18:4(6Z,9Z,12Z,15Z)) (PMID 12235169); TG(20:4(5Z,8Z,11Z,14Z)/18:0/20:4(8Z,11Z,14Z,17Z)) (PMID 12235169); TG(20:4(5Z,8Z,11Z,14Z)/18:0/20:5(5Z,8Z,11Z,14Z,17Z)) (PMID 12235169); TG(20:4(5Z,8Z,11Z,14Z)/18:0/22:5(7Z,10Z,13Z,16Z,19Z)) (PMID 12235169); TG(20:4(5Z,8Z,11Z,14Z)/18:0/22:6(4Z,7Z,10Z,13Z,16Z,19Z)) (PMID 12235169); TG(20:4(5Z,8Z,11Z,14Z)/18:0/O-18:0) (PMID 12235169); TG(20:4(5Z,8Z,11Z,14Z)/20:0/20:4(5Z,8Z,11Z,14Z)) (PMID 12235169); TG(20:4(5Z,8Z,11Z,14Z)/20:0/22:2(13Z,16Z)) (PMID 12235169); TG(20:4(5Z,8Z,11Z,14Z)/20:0/22:4(7Z,10Z,13Z,16Z)) (PMID 12235169); TG(20:4(5Z,8Z,11Z,14Z)/20:0/22:5(4Z,7Z,10Z,13Z,16Z)) (PMID 12235169); TG(20:4(5Z,8Z,11Z,14Z)/20:0/18:3(9Z,12Z,15Z)) (PMID 12235169); TG(20:4(5Z,8Z,11Z,14Z)/20:0/18:4(6Z,9Z,12Z,15Z)) (PMID 12235169); TG(20:4(5Z,8Z,11Z,14Z)/20:0/20:4(8Z,11Z,14Z,17Z)) (PMID 12235169); TG(20:4(5Z,8Z,11Z,14Z)/20:0/20:5(5Z,8Z,11Z,14Z,17Z)) (PMID 12235169); TG(20:4(5Z,8Z,11Z,14Z)/20:0/22:5(7Z,10Z,13Z,16Z,19Z)) (PMID 12235169); TG(20:4(5Z,8Z,11Z,14Z)/20:0/22:6(4Z,7Z,10Z,13Z,16Z,19Z)) (PMID 12235169); TG(20:4(5Z,8Z,11Z,14Z)/20:0/O-18:0) (PMID 12235169); TG(20:4(5Z,8Z,11Z,14Z)/22:0/20:4(5Z,8Z,11Z,14Z)) (PMID 12235169); TG(20:4(5Z,8Z,11Z,14Z)/22:0/22:2(13Z,16Z)) (PMID 12235169); TG(20:4(5Z,8Z,11Z,14Z)/22:0/22:4(7Z,10Z,13Z,16Z)) (PMID 12235169); TG(20:4(5Z,8Z,11Z,14Z)/22:0/22:5(4Z,7Z,10Z,13Z,16Z)) (PMID 12235169); TG(20:4(5Z,8Z,11Z,14Z)/22:0/18:3(9Z,12Z,15Z)) (PMID 12235169); TG(20:4(5Z,8Z,11Z,14Z)/22:0/18:4(6Z,9Z,12Z,15Z)) (PMID 12235169); TG(20:4(5Z,8Z,11Z,14Z)/22:0/20:4(8Z,11Z,14Z,17Z)) (PMID 12235169); TG(20:4(5Z,8Z,11Z,14Z)/22:0/20:5(5Z,8Z,11Z,14Z,17Z)) (PMID 12235169); TG(20:4(5Z,8Z,11Z,14Z)/22:0/22:5(7Z,10Z,13Z,16Z,19Z)) (PMID 12235169); TG(20:4(5Z,8Z,11Z,14Z)/22:0/22:6(4Z,7Z,10Z,13Z,16Z,19Z)) (PMID 12235169); TG(20:4(5Z,8Z,11Z,14Z)/22:0/O-18:0) (PMID 12235169); TG(20:4(5Z,8Z,11Z,14Z)/24:0/20:4(5Z,8Z,11Z,14Z)) (PMID 12235169); TG(20:4(5Z,8Z,11Z,14Z)/24:0/22:2(13Z,16Z)) (PMID 12235169); TG(20:4(5Z,8Z,11Z,14Z)/24:0/22:4(7Z,10Z,13Z,16Z)) (PMID 12235169); TG(20:4(5Z,8Z,11Z,14Z)/24:0/22:5(4Z,7Z,10Z,13Z,16Z)) (PMID 12235169); TG(20:4(5Z,8Z,11Z,14Z)/24:0/18:3(9Z,12Z,15Z)) (PMID 12235169); TG(20:4(5Z,8Z,11Z,14Z)/24:0/18:4(6Z,9Z,12Z,15Z)) (PMID 12235169); TG(20:4(5Z,8Z,11Z,14Z)/24:0/20:4(8Z,11Z,14Z,17Z)) (PMID 12235169); TG(20:4(5Z,8Z,11Z,14Z)/24:0/20:5(5Z,8Z,11Z,14Z,17Z)) (PMID 12235169); TG(20:4(5Z,8Z,11Z,14Z)/24:0/22:5(7Z,10Z,13Z,16Z,19Z)) (PMID 12235169); TG(20:4(5Z,8Z,11Z,14Z)/24:0/22:6(4Z,7Z,10Z,13Z,16Z,19Z)) (PMID 12235169); TG(20:4(5Z,8Z,11Z,14Z)/24:0/O-18:0) (PMID 12235169); TG(20:4(5Z,8Z,11Z,14Z)/14:1(9Z)/20:4(5Z,8Z,11Z,14Z)) (PMID 12235169); TG(20:4(5Z,8Z,11Z,14Z)/14:1(9Z)/22:2(13Z,16Z)) (PMID 12235169); TG(20:4(5Z,8Z,11Z,14Z)/14:1(9Z)/22:4(7Z,10Z,13Z,16Z)) (PMID 12235169); TG(20:4(5Z,8Z,11Z,14Z)/14:1(9Z)/22:5(4Z,7Z,10Z,13Z,16Z)) (PMID 12235169); TG(20:4(5Z,8Z,11Z,14Z)/14:1(9Z)/18:3(9Z,12Z,15Z)) (PMID 12235169); TG(20:4(5Z,8Z,11Z,14Z)/14:1(9Z)/18:4(6Z,9Z,12Z,15Z)) (PMID 12235169); TG(20:4(5Z,8Z,11Z,14Z)/14:1(9Z)/20:4(8Z,11Z,14Z,17Z)) (PMID 12235169); TG(20:4(5Z,8Z,11Z,14Z)/14:1(9Z)/20:5(5Z,8Z,11Z,14Z,17Z)) (PMID 12235169); TG(20:4(5Z,8Z,11Z,14Z)/14:1(9Z)/22:5(7Z,10Z,13Z,16Z,19Z)) (PMID 12235169); TG(20:4(5Z,8Z,11Z,14Z)/14:1(9Z)/22:6(4Z,7Z,10Z,13Z,16Z,19Z)) (PMID 12235169); TG(20:4(5Z,8Z,11Z,14Z)/14:1(9Z)/O-18:0) (PMID 12235169); TG(20:4(5Z,8Z,11Z,14Z)/16:1(9Z)/20:4(5Z,8Z,11Z,14Z)) (PMID 12235169); TG(20:4(5Z,8Z,11Z,14Z)/16:1(9Z)/22:2(13Z,16Z)) (PMID 12235169); TG(20:4(5Z,8Z,11Z,14Z)/16:1(9Z)/22:4(7Z,10Z,13Z,16Z)) (PMID 12235169); TG(20:4(5Z,8Z,11Z,14Z)/16:1(9Z)/22:5(4Z,7Z,10Z,13Z,16Z)) (PMID 12235169); TG(20:4(5Z,8Z,11Z,14Z)/16:1(9Z)/18:3(9Z,12Z,15Z)) (PMID 12235169); TG(20:4(5Z,8Z,11Z,14Z)/16:1(9Z)/18:4(6Z,9Z,12Z,15Z)) (PMID 12235169); TG(20:4(5Z,8Z,11Z,14Z)/16:1(9Z)/20:4(8Z,11Z,14Z,17Z)) (PMID 12235169); TG(20:4(5Z,8Z,11Z,14Z)/16:1(9Z)/20:5(5Z,8Z,11Z,14Z,17Z)) (PMID 12235169); TG(20:4(5Z,8Z,11Z,14Z)/16:1(9Z)/22:5(7Z,10Z,13Z,16Z,19Z)) (PMID 12235169); TG(20:4(5Z,8Z,11Z,14Z)/16:1(9Z)/22:6(4Z,7Z,10Z,13Z,16Z,19Z)) (PMID 12235169); TG(20:4(5Z,8Z,11Z,14Z)/16:1(9Z)/O-18:0) (PMID 12235169); TG(20:4(5Z,8Z,11Z,14Z)/18:1(11Z)/22:2(13Z,16Z)) (PMID 12235169); TG(20:4(5Z,8Z,11Z,14Z)/18:1(11Z)/22:4(7Z,10Z,13Z,16Z)) (PMID 12235169); TG(20:4(5Z,8Z,11Z,14Z)/18:1(11Z)/22:5(4Z,7Z,10Z,13Z,16Z)) (PMID 12235169); TG(20:4(5Z,8Z,11Z,14Z)/18:1(11Z)/18:3(9Z,12Z,15Z)) (PMID 12235169); TG(20:4(5Z,8Z,11Z,14Z)/18:1(11Z)/18:4(6Z,9Z,12Z,15Z)) (PMID 12235169); TG(20:4(5Z,8Z,11Z,14Z)/18:1(11Z)/20:4(8Z,11Z,14Z,17Z)) (PMID 12235169); TG(20:4(5Z,8Z,11Z,14Z)/18:1(11Z)/20:5(5Z,8Z,11Z,14Z,17Z)) (PMID 12235169); TG(20:4(5Z,8Z,11Z,14Z)/18:1(11Z)/22:5(7Z,10Z,13Z,16Z,19Z)) (PMID 12235169); TG(20:4(5Z,8Z,11Z,14Z)/18:1(11Z)/22:6(4Z,7Z,10Z,13Z,16Z,19Z)) (PMID 12235169); TG(20:4(5Z,8Z,11Z,14Z)/18:1(11Z)/O-18:0) (PMID 12235169); TG(20:4(5Z,8Z,11Z,14Z)/18:1(9Z)/20:4(5Z,8Z,11Z,14Z)) (PMID 12235169); TG(20:4(5Z,8Z,11Z,14Z)/18:1(9Z)/22:2(13Z,16Z)) (PMID 12235169); TG(20:4(5Z,8Z,11Z,14Z)/18:1(9Z)/22:4(7Z,10Z,13Z,16Z)) (PMID 12235169); TG(20:4(5Z,8Z,11Z,14Z)/18:1(9Z)/22:5(4Z,7Z,10Z,13Z,16Z)) (PMID 12235169); TG(20:4(5Z,8Z,11Z,14Z)/18:1(9Z)/18:4(6Z,9Z,12Z,15Z)) (PMID 12235169); TG(20:4(5Z,8Z,11Z,14Z)/18:1(9Z)/20:4(8Z,11Z,14Z,17Z)) (PMID 12235169); TG(20:4(5Z,8Z,11Z,14Z)/18:1(9Z)/O-18:0) (PMID 12235169); TG(20:4(5Z,8Z,11Z,14Z)/20:1(11Z)/20:4(5Z,8Z,11Z,14Z)) (PMID 12235169); TG(20:4(5Z,8Z,11Z,14Z)/20:1(11Z)/22:2(13Z,16Z)) (PMID 12235169); TG(20:4(5Z,8Z,11Z,14Z)/20:1(11Z)/22:4(7Z,10Z,13Z,16Z)) (PMID 12235169); TG(20:4(5Z,8Z,11Z,14Z)/20:1(11Z)/22:5(4Z,7Z,10Z,13Z,16Z)) (PMID 12235169); TG(20:4(5Z,8Z,11Z,14Z)/20:1(11Z)/18:3(9Z,12Z,15Z)) (PMID 12235169); TG(20:4(5Z,8Z,11Z,14Z)/20:1(11Z)/18:4(6Z,9Z,12Z,15Z)) (PMID 12235169); TG(20:4(5Z,8Z,11Z,14Z)/20:1(11Z)/20:4(8Z,11Z,14Z,17Z)) (PMID 12235169); TG(20:4(5Z,8Z,11Z,14Z)/20:1(11Z)/20:5(5Z,8Z,11Z,14Z,17Z)) (PMID 12235169); TG(20:4(5Z,8Z,11Z,14Z)/20:1(11Z)/22:5(7Z,10Z,13Z,16Z,19Z)) (PMID 12235169); TG(20:4(5Z,8Z,11Z,14Z)/20:1(11Z)/22:6(4Z,7Z,10Z,13Z,16Z,19Z)) (PMID 12235169); TG(20:4(5Z,8Z,11Z,14Z)/20:1(11Z)/O-18:0) (PMID 12235169); TG(20:4(5Z,8Z,11Z,14Z)/20:3(5Z,8Z,11Z)/20:4(5Z,8Z,11Z,14Z)) (PMID 12235169); TG(20:4(5Z,8Z,11Z,14Z)/20:3(5Z,8Z,11Z)/22:2(13Z,16Z)) (PMID 12235169); TG(20:4(5Z,8Z,11Z,14Z)/20:3(5Z,8Z,11Z)/22:4(7Z,10Z,13Z,16Z)) (PMID 12235169); TG(20:4(5Z,8Z,11Z,14Z)/20:3(5Z,8Z,11Z)/22:5(4Z,7Z,10Z,13Z,16Z)) (PMID 12235169); TG(20:4(5Z,8Z,11Z,14Z)/20:3(5Z,8Z,11Z)/18:3(9Z,12Z,15Z)) (PMID 12235169); TG(20:4(5Z,8Z,11Z,14Z)/20:3(5Z,8Z,11Z)/18:4(6Z,9Z,12Z,15Z)) (PMID 12235169); TG(20:4(5Z,8Z,11Z,14Z)/20:3(5Z,8Z,11Z)/20:4(8Z,11Z,14Z,17Z)) (PMID 12235169); TG(20:4(5Z,8Z,11Z,14Z)/20:3(5Z,8Z,11Z)/20:5(5Z,8Z,11Z,14Z,17Z)) (PMID 12235169); TG(20:4(5Z,8Z,11Z,14Z)/20:3(5Z,8Z,11Z)/22:5(7Z,10Z,13Z,16Z,19Z)) (PMID 12235169); TG(20:4(5Z,8Z,11Z,14Z)/20:3(5Z,8Z,11Z)/22:6(4Z,7Z,10Z,13Z,16Z,19Z)) (PMID 12235169); TG(20:4(5Z,8Z,11Z,14Z)/20:3(5Z,8Z,11Z)/O-18:0) (PMID 12235169); TG(20:4(5Z,8Z,11Z,14Z)/22:1(13Z)/20:4(5Z,8Z,11Z,14Z)) (PMID 12235169); TG(20:4(5Z,8Z,11Z,14Z)/22:1(13Z)/22:2(13Z,16Z)) (PMID 12235169); TG(20:4(5Z,8Z,11Z,14Z)/22:1(13Z)/22:4(7Z,10Z,13Z,16Z)) (PMID 12235169); TG(20:4(5Z,8Z,11Z,14Z)/22:1(13Z)/22:5(4Z,7Z,10Z,13Z,16Z)) (PMID 12235169); TG(20:4(5Z,8Z,11Z,14Z)/22:1(13Z)/18:3(9Z,12Z,15Z)) (PMID 12235169); TG(20:4(5Z,8Z,11Z,14Z)/22:1(13Z)/18:4(6Z,9Z,12Z,15Z)) (PMID 12235169); TG(20:4(5Z,8Z,11Z,14Z)/22:1(13Z)/20:4(8Z,11Z,14Z,17Z)) (PMID 12235169); TG(20:4(5Z,8Z,11Z,14Z)/22:1(13Z)/20:5(5Z,8Z,11Z,14Z,17Z)) (PMID 12235169); TG(20:4(5Z,8Z,11Z,14Z)/22:1(13Z)/22:5(7Z,10Z,13Z,16Z,19Z)) (PMID 12235169); TG(20:4(5Z,8Z,11Z,14Z)/22:1(13Z)/22:6(4Z,7Z,10Z,13Z,16Z,19Z)) (PMID 12235169); TG(20:4(5Z,8Z,11Z,14Z)/22:1(13Z)/O-18:0) (PMID 12235169); TG(20:4(5Z,8Z,11Z,14Z)/24:1(15Z)/20:4(5Z,8Z,11Z,14Z)) (PMID 12235169); TG(20:4(5Z,8Z,11Z,14Z)/24:1(15Z)/22:2(13Z,16Z)) (PMID 12235169); TG(20:4(5Z,8Z,11Z,14Z)/24:1(15Z)/22:4(7Z,10Z,13Z,16Z)) (PMID 12235169); TG(20:4(5Z,8Z,11Z,14Z)/24:1(15Z)/22:5(4Z,7Z,10Z,13Z,16Z)) (PMID 12235169); TG(20:4(5Z,8Z,11Z,14Z)/24:1(15Z)/18:3(9Z,12Z,15Z)) (PMID 12235169); TG(20:4(5Z,8Z,11Z,14Z)/24:1(15Z)/18:4(6Z,9Z,12Z,15Z)) (PMID 12235169); TG(20:4(5Z,8Z,11Z,14Z)/24:1(15Z)/20:4(8Z,11Z,14Z,17Z)) (PMID 12235169); TG(20:4(5Z,8Z,11Z,14Z)/24:1(15Z)/20:5(5Z,8Z,11Z,14Z,17Z)) (PMID 12235169); TG(20:4(5Z,8Z,11Z,14Z)/24:1(15Z)/22:5(7Z,10Z,13Z,16Z,19Z)) (PMID 12235169); TG(20:4(5Z,8Z,11Z,14Z)/24:1(15Z)/22:6(4Z,7Z,10Z,13Z,16Z,19Z)) (PMID 12235169); TG(20:4(5Z,8Z,11Z,14Z)/24:1(15Z)/O-18:0) (PMID 12235169); TG(20:4(5Z,8Z,11Z,14Z)/18:2(9Z,12Z)/20:4(5Z,8Z,11Z,14Z)) (PMID 12235169); TG(20:4(5Z,8Z,11Z,14Z)/18:2(9Z,12Z)/22:2(13Z,16Z)) (PMID 12235169); TG(20:4(5Z,8Z,11Z,14Z)/18:2(9Z,12Z)/22:4(7Z,10Z,13Z,16Z)) (PMID 12235169); TG(20:4(5Z,8Z,11Z,14Z)/18:2(9Z,12Z)/22:5(4Z,7Z,10Z,13Z,16Z)) (PMID 12235169); TG(20:4(5Z,8Z,11Z,14Z)/18:2(9Z,12Z)/18:4(6Z,9Z,12Z,15Z)) (PMID 12235169); TG(20:4(5Z,8Z,11Z,14Z)/18:2(9Z,12Z)/20:4(8Z,11Z,14Z,17Z)) (PMID 12235169); TG(20:4(5Z,8Z,11Z,14Z)/18:2(9Z,12Z)/O-18:0) (PMID 12235169); TG(20:4(5Z,8Z,11Z,14Z)/18:3(6Z,9Z,12Z)/20:4(5Z,8Z,11Z,14Z)) (PMID 12235169); TG(20:4(5Z,8Z,11Z,14Z)/18:3(6Z,9Z,12Z)/22:2(13Z,16Z)) (PMID 12235169); TG(20:4(5Z,8Z,11Z,14Z)/18:3(6Z,9Z,12Z)/22:4(7Z,10Z,13Z,16Z)) (PMID 12235169); TG(20:4(5Z,8Z,11Z,14Z)/18:3(6Z,9Z,12Z)/22:5(4Z,7Z,10Z,13Z,16Z)) (PMID 12235169); TG(20:4(5Z,8Z,11Z,14Z)/18:3(6Z,9Z,12Z)/18:3(9Z,12Z,15Z)) (PMID 12235169); TG(20:4(5Z,8Z,11Z,14Z)/18:3(6Z,9Z,12Z)/18:4(6Z,9Z,12Z,15Z)) (PMID 12235169); TG(20:4(5Z,8Z,11Z,14Z)/18:3(6Z,9Z,12Z)/20:4(8Z,11Z,14Z,17Z)) (PMID 12235169); TG(20:4(5Z,8Z,11Z,14Z)/18:3(6Z,9Z,12Z)/20:5(5Z,8Z,11Z,14Z,17Z)) (PMID 12235169); TG(20:4(5Z,8Z,11Z,14Z)/18:3(6Z,9Z,12Z)/22:5(7Z,10Z,13Z,16Z,19Z)) (PMID 12235169); TG(20:4(5Z,8Z,11Z,14Z)/18:3(6Z,9Z,12Z)/22:6(4Z,7Z,10Z,13Z,16Z,19Z)) (PMID 12235169); TG(20:4(5Z,8Z,11Z,14Z)/18:3(6Z,9Z,12Z)/O-18:0) (PMID 12235169); TG(20:4(5Z,8Z,11Z,14Z)/20:2n6/20:4(5Z,8Z,11Z,14Z)) (PMID 12235169); TG(20:4(5Z,8Z,11Z,14Z)/20:2n6/22:2(13Z,16Z)) (PMID 12235169); TG(20:4(5Z,8Z,11Z,14Z)/20:2n6/22:4(7Z,10Z,13Z,16Z)) (PMID 12235169); TG(20:4(5Z,8Z,11Z,14Z)/20:2n6/22:5(4Z,7Z,10Z,13Z,16Z)) (PMID 12235169); TG(20:4(5Z,8Z,11Z,14Z)/20:2n6/18:3(9Z,12Z,15Z)) (PMID 12235169); TG(20:4(5Z,8Z,11Z,14Z)/20:2n6/18:4(6Z,9Z,12Z,15Z)) (PMID 12235169); TG(20:4(5Z,8Z,11Z,14Z)/20:2n6/20:4(8Z,11Z,14Z,17Z)) (PMID 12235169); TG(20:4(5Z,8Z,11Z,14Z)/20:2n6/20:5(5Z,8Z,11Z,14Z,17Z)) (PMID 12235169); TG(20:4(5Z,8Z,11Z,14Z)/20:2n6/22:5(7Z,10Z,13Z,16Z,19Z)) (PMID 12235169); TG(20:4(5Z,8Z,11Z,14Z)/20:2n6/22:6(4Z,7Z,10Z,13Z,16Z,19Z)) (PMID 12235169); TG(20:4(5Z,8Z,11Z,14Z)/20:2n6/O-18:0) (PMID 12235169); TG(20:4(5Z,8Z,11Z,14Z)/20:3n6/20:4(5Z,8Z,11Z,14Z)) (PMID 12235169); TG(20:4(5Z,8Z,11Z,14Z)/20:3n6/22:2(13Z,16Z)) (PMID 12235169); TG(20:4(5Z,8Z,11Z,14Z)/20:3n6/22:4(7Z,10Z,13Z,16Z)) (PMID 12235169); TG(20:4(5Z,8Z,11Z,14Z)/20:3n6/22:5(4Z,7Z,10Z,13Z,16Z)) (PMID 12235169); TG(20:4(5Z,8Z,11Z,14Z)/20:3n6/18:3(9Z,12Z,15Z)) (PMID 12235169); TG(20:4(5Z,8Z,11Z,14Z)/20:3n6/18:4(6Z,9Z,12Z,15Z)) (PMID 12235169); TG(20:4(5Z,8Z,11Z,14Z)/20:3n6/20:4(8Z,11Z,14Z,17Z)) (PMID 12235169); TG(20:4(5Z,8Z,11Z,14Z)/20:3n6/20:5(5Z,8Z,11Z,14Z,17Z)) (PMID 12235169); TG(20:4(5Z,8Z,11Z,14Z)/20:3n6/22:5(7Z,10Z,13Z,16Z,19Z)) (PMID 12235169); TG(20:4(5Z,8Z,11Z,14Z)/20:3n6/22:6(4Z,7Z,10Z,13Z,16Z,19Z)) (PMID 12235169); TG(20:4(5Z,8Z,11Z,14Z)/20:3n6/O-18:0) (PMID 12235169); TG(20:4(5Z,8Z,11Z,14Z)/20:4(5Z,8Z,11Z,14Z)/20:4(5Z,8Z,11Z,14Z)) (PMID 12235169); TG(20:4(5Z,8Z,11Z,14Z)/20:4(5Z,8Z,11Z,14Z)/22:2(13Z,16Z)) (PMID 12235169); TG(20:4(5Z,8Z,11Z,14Z)/20:4(5Z,8Z,11Z,14Z)/22:4(7Z,10Z,13Z,16Z)) (PMID 12235169); TG(20:4(5Z,8Z,11Z,14Z)/20:4(5Z,8Z,11Z,14Z)/22:5(4Z,7Z,10Z,13Z,16Z)) (PMID 12235169); TG(20:4(5Z,8Z,11Z,14Z)/20:4(5Z,8Z,11Z,14Z)/18:4(6Z,9Z,12Z,15Z)) (PMID 12235169); TG(20:4(5Z,8Z,11Z,14Z)/20:4(5Z,8Z,11Z,14Z)/20:4(8Z,11Z,14Z,17Z)) (PMID 12235169); TG(20:4(5Z,8Z,11Z,14Z)/20:4(5Z,8Z,11Z,14Z)/20:5(5Z,8Z,11Z,14Z,17Z)) (PMID 12235169); TG(20:4(5Z,8Z,11Z,14Z)/20:4(5Z,8Z,11Z,14Z)/22:5(7Z,10Z,13Z,16Z,19Z)) (PMID 12235169); TG(20:4(5Z,8Z,11Z,14Z)/20:4(5Z,8Z,11Z,14Z)/O-18:0) (PMID 12235169); TG(20:4(5Z,8Z,11Z,14Z)/22:2(13Z,16Z)/20:4(5Z,8Z,11Z,14Z)) (PMID 12235169); TG(20:4(5Z,8Z,11Z,14Z)/22:2(13Z,16Z)/22:2(13Z,16Z)) (PMID 12235169); TG(20:4(5Z,8Z,11Z,14Z)/22:2(13Z,16Z)/22:4(7Z,10Z,13Z,16Z)) (PMID 12235169)

Protein: Long-chain fatty acid transport protein 1 (gene SLC27A1, UniProt Q6PCB7, HMDBP03176, locus 19p13.11); also called FATP-1, Fatty acid transport protein 1, Solute carrier family 27 member 1 (part 31 of 38)